O-glycan degradation in Acinetobacter johnsonii CIP 64 6
Subsystem of AGORA2 Acinetobacter johnsonii CIP 64 6, a genome-scale metabolic model of Acinetobacter johnsonii CIP 64 6, version 2.01. It holds 4 reactions and 1 gene.

1. GD1b synthase (GD1BS)
   CMP-N-acetyl-beta-neuraminate(2-) + ganglioside GM1 <-> CMP + GD1b + H+  (cytosol)
   Genes: F986_RS10000

2. GD2 synthase (GD2S)
   N-Acetyl-D-galactosaminyl-1,4-beta-N-acetylneuraminyl-2,3-alpha-D- galactosyl-1,4-beta-D-glucosylceramide + CMP-N-acetyl-beta-neuraminate(2-) <-> CMP + GD2 + H+  (cytosol)
   Genes: F986_RS10000

3. GQ1 synthase (GQ1S)
   CMP-N-acetyl-beta-neuraminate(2-) + GT1a <-> CMP + GQ1 + H+  (cytosol)
   Genes: F986_RS10000

4. GT1b synthase (GT1BS)
   CMP-N-acetyl-beta-neuraminate(2-) + N-acetylneuraminosyl-D-galactosyl-N-acetyl-D-galactosaminyl-(N-acetylneuraminosyl)-D-galactosyl-D-glucosylceramide dianion <-> CMP + GT1b + H+  (cytosol)
   Genes: F986_RS10000